Cardiolipin Biosynthesis CL(11:0/13:0/a-25:0/a-25:0) (PW185450)

Organism: Homo sapiens
Category: Metabolic

Reactions among these elements
1. Dihydroxyacetone phosphate + NADH => Glycerol 3-phosphate + NAD; catalysed by Glycerol-3-phosphate dehydrogenase [NAD(+)], cytoplasmic (GPD1)

Proteins
Glycerol-3-phosphate dehydrogenase [NAD(+)], cytoplasmic (GPD1, P21695); 1-Acyl-sn-glycerol-3-phosphate acyltransferase epsilon (AGPAT5, Q9NUQ2); Phosphatidate cytidylyltransferase 2 (CDS2, O95674); CDP-diacylglycerol--glycerol-3-phosphate 3-phosphatidyltransferase, mitochondrial (PGS1, Q32NB8); Phosphatidylglycerophosphatase and protein-tyrosine phosphatase 1 (PTPMT1, Q8WUK0); Cardiolipin synthase (CRLS1, Q9UJA2); Glycerol-3-phosphate acyltransferase

Genes in the diagram
GPAM

Metabolites
CDP-DG(a-25:0/a-25:0); Coenzyme A; Cytidine monophosphate; Cytidine triphosphate; Dihydroxyacetone phosphate; Glycerol 3-phosphate; Hydrogen Ion; NAD; NADH; PG(16:0/16:0); Phosphate; Pyrophosphate; Tridecanoyl-CoA; Undecanoyl-CoA; Water

Summary
Cardiolipin (CL) is an important component of the inner mitochondrial membrane where it constitutes about 20% of the total lipid composition. It is essential for the optimal function of numerous enzymes that are involved in mitochondrial energy metabolism (Wikipedia). Cardiolipin biosynthesis occurs mainly in the mitochondria, but there also exists an alternative synthesis route for CDP-diacylglycerol that takes place in the endoplasmic reticulum. This second route may supplement this pathway. All membrane-localized enzymes are coloured dark green in the image. First, dihydroxyacetone phosphate (or glycerone phosphate) from glycolysis is used by the cytosolic enzyme glycerol-3-phosphate dehydrogenase [NAD(+)] to synthesize sn-glycerol 3-phosphate. Second, the mitochondrial outer membrane enzyme glycerol-3-phosphate acyltransferase esterifies an acyl-group to the sn-1 position of sn-glycerol 3-phosphate to form 1-acyl-sn-glycerol 3-phosphate (lysophosphatidic acid or LPA). Third, the enzyme 1-acyl-sn-glycerol-3-phosphate acyltransferase converts LPA into phosphatidic acid (PA or 1,2-diacyl-sn-glycerol 3-phosphate) by esterifying an acyl-group to the sn-2 position of the glycerol backbone. PA is then transferred to the inner mitochondrial membrane to continue cardiolipin synthesis. Fourth, magnesium-dependent phosphatidate cytidylyltransferase catalyzes the conversion of PA into CDP-diacylglycerol. Fifth, CDP-diacylglycerol--glycerol-3-phosphate 3-phosphatidyltransferase synthesizes phosphatidylglycerophosphate (PGP). Sixth, phosphatidylglycerophosphatase and protein-tyrosine phosphatase dephosphorylates PGP to form phosphatidylglycerol (PG). Last, cardiolipin synthase catalyzes the synthesis of cardiolipin by transferring a phosphatidyl group from a second CDP-diacylglycerol to PG. It requires a divalent metal cation cofactor.

References
PMID 16678169, PMID 21173190, PMID 22409430, PMID 16460752